One subsystem of Cecum.out.p_ctg.gfa.seq.fa.len.linear.fa.bin.684 (ParkinsonLab/ChickenGIT_modeling), a genome-scale metabolic model of an organism or community that the file does not name: 6 reactions and 1 gene.

reaction | equation | compartment | EC | gene rule | PMID
Raffinose fructohydrolase | H2O + Melitose -> D-Fructose + Melibiose | cytosol | 3.2.1.26 | sequence_7_88677_89966 | -
Stachyose fructohydrolase | H2O + Stachyose -> D-Fructose + Manninotriose | cytosol | 3.2.1.26 | sequence_7_88677_89966 | -
Sucrose 6-phosphate fructohydrolase | H2O + 6-Phosphosucrose -> D-Fructose + D-glucose-6-phosphate | cytosol | 3.2.1.26 | sequence_7_88677_89966 | -
sucrose alpha-glucohydrolase | H2O + Sucrose -> ALPHA-D-GLUCOSE + FRUCTOSE | cytosol | 3.2.1.26, 3.2.1.48 | sequence_7_88677_89966 | -
R06102 | H2O + 6-Phosphosucrose -> FRUCTOSE + 6-O-phosphonato-alpha-D-glucopyranose | cytosol | 3.2.1.26 | sequence_7_88677_89966 | -
sucrose alpha-glucohydrolase | H2O + Sucrose -> D-Fructose + ALPHA-D-GLUCOSE | cytosol | 3.2.1.26 | sequence_7_88677_89966 | -

Subsystem: inulin degradation